Phosphatidylcholine Biosynthesis PC(22:0/20:3(5Z,8Z,11Z)) (PW132831)

Organism: Mus musculus
Category: Metabolic
Propagated by homology from PW015681

Description
Phosphatidylcholines (PC) are a class of phospholipids that incorporate a phosphocholine headgroup into a diacylglycerol backbone. They are the most abundant phospholipid in eukaryotic cell membranes and has both structural and signalling roles. In eukaryotes, there exist two phosphatidylcholine biosynthesis pathways: the Kennedy pathway and the methylation pathway. The Kennedy pathway begins with the direct phosphorylation of free choline into phosphocholine followed by conversion into CDP-choline and subsequently phosphatidylcholine. It is the major synthesis route in animals. The methylation pathway involves the 3 successive methylations of phosphatidylethanolamine to form phosphatidylcholine. The first reaction of the Kennedy pathway involves the cytosol-localized enzyme choline/ethanolamine kinase catalyzing the conversion of choline into phosphocholine. Second, choline-phosphate cytidylyltransferase, localized to the endoplasmic reticulum membrane, catalyzes the conversion of phosphocholine to CDP-choline. Last, choline/ethanolaminephosphotransferase catalyzes phosphatidylcholine biosynthesis from CDP-choline. It requires either magnesium or manganese ions as cofactors. A parallel Kennedy pathway forms phosphatidylethanolamine from ethanolamine - the only difference being a different enzyme, ethanolamine-phosphate cytidylyltransferase, catalyzing the second step. Phosphatidylethanolamine is also synthesized from phosphatidylserine in the mitochondrial membrane by phosphatidylserine decarboxylase. Phosphatidylethanolamine funnels into the methylation pathway in which phosphatidylethanolamine N-methyltransferase (PEMT) then catalyzes three sequential N-methylation steps to convert phosphatidylethanolamine to phosphatidylcholine. PEMT uses S-adenosyl-L-methionine as a methyl donor.

Proteins
Ethanolamine-phosphate cytidylyltransferase (Pcyt2, Q922E4); Phosphatidylethanolamine N-methyltransferase (Pemt, Q61907); Phosphatidylethanolamine N-methyltransferase (Pemt, Q8R0I1); Choline-phosphate cytidylyltransferase; Choline/ethanolamine kinase; Choline/EthanolaminePhosphoTransferase

Genes in the diagram
Chka, Cept1

Metabolites
Adenosine diphosphate; Adenosine triphosphate; Carbon dioxide; CDP-Choline; CDP-ethanolamine; Choline; Cytidine monophosphate; Cytidine triphosphate; DG(22:0/20:3(5Z,8Z,11Z)/0:0); Ethanolamine; Hydrogen Ion; O-Phosphoethanolamine; PC(22:0/20:3(5Z,8Z,11Z)); PE(22:0/20:3(5Z,8Z,11Z)); PE-NMe(22:0/20:3(5Z,8Z,11Z)); PE-NMe2(22:0/20:3(5Z,8Z,11Z)); Phosphorylcholine; PS(22:0/20:3(5Z,8Z,11Z)); Pyrophosphate; S-Adenosylhomocysteine; S-Adenosylmethionine

Reactions among these elements
1. Ethanolamine + Adenosine triphosphate => O-Phosphoethanolamine + Adenosine diphosphate + Hydrogen Ion; catalysed by Choline/ethanolamine kinase (Chka)
2. Cytidine triphosphate + O-Phosphoethanolamine => Pyrophosphate + CDP-ethanolamine; catalysed by Ethanolamine-phosphate cytidylyltransferase (Pcyt2)
3. CDP-ethanolamine + DG(22:0/20:3(5Z,8Z,11Z)/0:0) => Cytidine monophosphate + PE(22:0/20:3(5Z,8Z,11Z)); catalysed by Choline/ethanolaminephosphotransferase
4. S-Adenosylmethionine + PE(22:0/20:3(5Z,8Z,11Z)) => S-Adenosylhomocysteine + PE-NMe(22:0/20:3(5Z,8Z,11Z)); catalysed by Phosphatidylethanolamine N-methyltransferase
5. PE-NMe(22:0/20:3(5Z,8Z,11Z)) + S-Adenosylmethionine => PE-NMe2(22:0/20:3(5Z,8Z,11Z)) + S-Adenosylhomocysteine; catalysed by Phosphatidylethanolamine N-methyltransferase
6. S-Adenosylmethionine + PE-NMe2(22:0/20:3(5Z,8Z,11Z)) => S-Adenosylhomocysteine + PC(22:0/20:3(5Z,8Z,11Z)); catalysed by Phosphatidylethanolamine N-methyltransferase
7. Choline + Adenosine triphosphate => Phosphorylcholine + Adenosine diphosphate; catalysed by Choline/ethanolamine kinase (Chka)
8. Phosphorylcholine + Cytidine triphosphate + Hydrogen Ion => CDP-Choline + Pyrophosphate; catalysed by Choline-phosphate cytidylyltransferase (Pcyt1a)
9. CDP-Choline + DG(22:0/20:3(5Z,8Z,11Z)/0:0) => Cytidine monophosphate + Hydrogen Ion + PC(22:0/20:3(5Z,8Z,11Z)); catalysed by Choline/ethanolaminephosphotransferase
10. PS(22:0/20:3(5Z,8Z,11Z)) => PE(22:0/20:3(5Z,8Z,11Z)) + Carbon dioxide; catalysed by Phosphatidylserine decarboxylase